Secondary transporters in an organism or community that the file does not name
Subsystem of coefficient_update (AzizBenA/iABA974_SoF1_GEM), a genome-scale metabolic model of an organism or community that the file does not name. It holds 4 reactions and 1 gene.
The model file names no subsystems; reactions are grouped by the subsystem or pathway that their identifiers have in BiGG, VMH, KEGG or MetaCyc, so a group may be only a fragment of its pathway.

1. CELBt2
   Cellobiose [extracellular space] + H+ [extracellular space] -> Cellobiose [cytosol] + H+ [cytosol]
   Genes: AAFOLC_18785

2. GALt2_3
   Beta D-Galactose [extracellular space] + H+ [extracellular space] -> Beta D-Galactose [cytosol] + H+ [cytosol]
   Genes: AAFOLC_18785

3. GLCAt2
   Alpha D-glucose [extracellular space] + H+ [extracellular space] -> Alpha D-glucose [cytosol] + H+ [cytosol]
   Genes: AAFOLC_18785

4. D sorbitol transport in via proton symport (SBTt2)
   H+ [extracellular space] + D-Sorbitol [extracellular space] -> H+ [cytosol] + D-Sorbitol [cytosol]
   Genes: AAFOLC_18785